SRR22360830_bin.16 (ParkinsonLab/Chicken_microbiome): peptidoglycan maturation (meso-diaminopimelate containing)
Organism: an organism or community that the file does not name
5 reactions and 1 gene.

1. murein D,D-carboxypeptidase (murein5p5p) (periplasm), EC 3.4.16.4
   H2O + two linked disacharide pentapeptide murein units (uncrosslinked, middle of chain) <-> D-Alanine + two linked disacharide pentapeptide and tetrapeptide murein units (uncrosslinked, middle of chain)  (cytosol)
   Genes: k141_81952_5214_6998

2. murein D,D-carboxypeptidase (murein5px4p) (periplasm), EC 3.4.16.4
   D-Alanine + two disacharide linked murein units, tetrapeptide corsslinked tetrapeptide (A2pm->D-ala) (middle of chain) -> H2O + two disacharide linked murein units, pentapeptide crosslinked tetrapeptide (A2pm->D-ala) (middle of chain)  (cytosol)
   Genes: k141_81952_5214_6998

3. murein D,D-carboxypeptidase (murein5px4px4p) (periplasm), EC 3.4.16.4
   D-Alanine + three disacharide linked murein units (tetrapeptide crosslinked tetrapeptide (A2pm->D-ala) & tetrapeptide corsslinked tetrapeptide (A2pm->D-ala)) (middle of chain) -> H2O + three disacharide linked murein units (pentapeptide crosslinked tetrapeptide (A2pm->D-ala) tetrapeptide corsslinked tetrapeptide (A2pm->D-ala)) (middle of chain)  (cytosol)
   Genes: k141_81952_5214_6998

4. murein D,D-carboxypeptidase (murein5p4p) (periplasm), EC 3.4.16.4
   H2O + two linked disacharide pentapeptide and tetrapeptide murein units (uncrosslinked, middle of chain) <-> D-Alanine + two linked disacharide tetrapeptide murein units (uncrosslinked, middle of chain)  (cytosol)
   Genes: k141_81952_5214_6998

5. murein D,D-carboxypeptidase (murein5p3p) (periplasm), EC 3.4.16.4
   H2O + two linked disacharide pentapeptide and tripeptide murein units (uncrosslinked, middle of chain) <-> D-Alanine + two linked disacharide tetrapeptide and tripeptide murein units (uncrosslinked, middle of chain)  (cytosol)
   Genes: k141_81952_5214_6998